Taurine and hypotaurine metabolism in Lachnospiraceae bacterium 2 1 46FAA (metagenomic species pangenome msp_0868)
Subsystem of Gut microbiome atlas model msp_0868, a genome-scale metabolic model of Lachnospiraceae bacterium 2 1 46FAA (metagenomic species pangenome msp_0868). It holds 3 reactions.
The model file names no subsystems; reactions are grouped by the subsystem or pathway that their identifiers have in BiGG, VMH, KEGG or MetaCyc, so a group may be only a fragment of its pathway.

1. Acetyl-CoA:orthophosphate acetyltransferase (rxn00173), EC 2.3.1.8
   Phosphate + Acetyl-CoA + H+ <-> CoA + Acetylphosphate  (cytosol)

2. ATP:acetate phosphotransferase (rxn00225), EC 2.7.2.1, 2.7.2.15
   ADP + Acetylphosphate -> ATP + Acetate + H+  (cytosol)

3. rxn01758
   H2O + NAD + 3-Sulfinoalanine -> NADH + H+ + L-Cysteate  (cytosol)